Streptomycin biosynthesis in Streptococcus gallolyticus
Subsystem of 315405.105 (emmamglass/ProbioticsAndWomensHealth), a genome-scale metabolic model of Streptococcus gallolyticus. It holds 6 reactions and 10 genes.
The model file names no subsystems; reactions are grouped by the subsystem or pathway that their identifiers have in BiGG, VMH, KEGG or MetaCyc, so a group may be only a fragment of its pathway.
Identifiers like sga:GALLO_0594 are KEGG genes, often of other species, which seem to stand in for this genome's matching genes.

1. Hexokinase, EC 2.7.1.1, 2.7.1.2
   ATP + D-Glucose ⇌ ADP + H+ + D-glucose-6-phosphate  (cytosol)
   Genes: sga:GALLO_0594 or ljo:LJ_0195 or rgu:A4W93_04245 or mnr:ACZ75_24340 or myl:C3E77_01360

2. Dttp:Alpha-D-Glucose-1-Phosphate Thymidylyltransferase, EC 2.7.7.24
   Glucose-1-phosphate + TTP ⇌ PPi + dTDPglucose  (cytosol)
   Genes: sgg:SGGBAA2069_c08030

3. Dtdp-Glucose 4,6-Dehydratase, EC 4.2.1.46
   dTDPglucose → H2O + dTDP-4-oxo-6-deoxy-D-glucose  (cytosol)
   Genes: sga:GALLO_0831

4. dTDP-4-dehydro-6-deoxy-D-glucose 3,5-epimerase, EC 5.1.3.13
   dTDP-4-oxo-6-deoxy-D-glucose ⇌ dTDP-4-oxo-L-rhamnose  (cytosol)
   Genes: sga:GALLO_0830

5. Dtdp-4-Dehydrorhamnose Reductase, EC 1.1.1.133
   NADPH + H+ + dTDP-4-oxo-L-rhamnose ⇌ dTDP-rhamnose + NADP  (cytosol)
   Genes: sga:GALLO_1381

6. Myo-Inositol-1(Or 4)-Monophosphatase, EC 3.1.3.25
   Inositol 3-phosphate + H2O → Phosphate + L-Inositol  (cytosol)
   Genes: sga:GALLO_1157

Genes: sga:GALLO_0594, ljo:LJ_0195, rgu:A4W93_04245, mnr:ACZ75_24340, myl:C3E77_01360, sga:GALLO_0830, sga:GALLO_0831, sgg:SGGBAA2069_c08030, sga:GALLO_1157, sga:GALLO_1381